# Mannose type O-glycan biosynthesis - Dietzia sp. DQ12-45-1b
KEGG pathway did00515
Organism: Dietzia sp. DQ12-45-1b (Prokaryotes > Bacteria > Actinomycetota > Dietzia)
Projected from a reference pathway through KEGG orthologs, so not all of it need apply to this organism.
Only part of this genome's gene assignments is listed here.
Class: Metabolism > Glycan biosynthesis and metabolism

[Reactions]
* Dolichyl phosphate D-mannose + [Protein]-L-serine => (Man)1 (Ser/Thr)1. Dolichyl phosphate D-mannose + [Protein]-L-serine <=> Dolichyl phosphate + G13027 (R07620, EC 2.4.1.109). Catalysed by dolichyl-phosphate-mannose-protein mannosyltransferase: GJR88_03575.
